Path2Models BMID000000142637: Butanoate metabolism
Organism: Streptomyces sp. PAMC26508
21 reactions and 51 genes.
The model assigns no subsystems; reactions are grouped by the KEGG pathway of their KEGG reaction, so a group may be only a fragment of its pathway. Arrows are two-way because the pipeline did not curate directions.

1. (S)-3-Hydroxybutanoyl-CoA hydro-lyase, EC 4.2.1.-, 4.2.1.116, 4.2.1.17, 4.2.1.55
   H2O + crotonoyl-CoA(4-) <-> (S)-3-hydroxybutanoyl-CoA(4-)  (intracellular)
   Genes: F750_4119 or F750_6189 or F750_6789
   KEGG R03026

2. (S)-3-Hydroxybutanoyl-CoA:NAD+ oxidoreductase, EC 1.1.1.157, 1.1.1.211, 1.1.1.35
   H(+) + NADH(2-) + acetoacetyl-CoA(4-) <-> (S)-3-hydroxybutanoyl-CoA(4-) + NAD(+)  (intracellular)
   Genes: F750_6189 or F750_1386 or F750_4881 or F750_5707 or F750_5953
   KEGG R01975

3. (S)-3-Hydroxybutanoyl-CoA 3-epimerase, EC 5.1.2.3
   (R)-3-hydroxybutanoyl-CoA(4-) <-> (S)-3-hydroxybutanoyl-CoA(4-)  (intracellular)
   Genes: F750_6189
   KEGG R03276

4. (S)-3-Hydroxybutanoyl-CoA:NADP+ oxidoreductase, EC 1.1.1.157, 1.1.1.35
   H(+) + acetoacetyl-CoA(4-) + NADPH <-> (S)-3-hydroxybutanoyl-CoA(4-) + NADP(+)  (intracellular)
   Genes: F750_1386 or F750_4881 or F750_5707 or F750_5953 or F750_6189
   KEGG R01976

5. Succinate-semialdehyde:NADP+ oxidoreductase, EC 1.2.1.16, 1.2.1.79
   2 H(+) + succinate(2-) + NADPH <-> 4-oxobutanoate + H2O + NADP(+)  (intracellular)
   Genes: F750_0573 or F750_4346
   KEGG R00714

6. Succinate-semialdehyde:NAD+ oxidoreductase, EC 1.2.1.16, 1.2.1.24
   2 H(+) + NADH(2-) + succinate(2-) <-> 4-oxobutanoate + H2O + NAD(+)  (intracellular)
   Genes: F750_0573 or F750_4346
   KEGG R00713

7. (R)-3-Hydroxybutanoate:NAD+ oxidoreductase, EC 1.1.1.30
   (R)-3-hydroxybutanoate + NAD(+) <-> H(+) + NADH(2-) + acetoacetate  (intracellular)
   Genes: F750_2188
   KEGG R01361

8. (S)-3-hydroxy-3-methylglutaryl-CoA acetoacetate-lyase (acetyl-CoA-forming), EC 4.1.3.4
   acetoacetate + acetyl-CoA(4-) <-> (3S)-3-hydroxy-3-methylglutaryl-CoA(5-)  (intracellular)
   Genes: F750_2605
   KEGG R01360

9. succinyl-CoA:acetoacetate CoA-transferase, EC 2.8.3.5
   acetoacetate + succinyl-CoA(5-) <-> acetoacetyl-CoA(4-) + succinate(2-)  (intracellular)
   Genes: F750_7023 or F750_7024
   KEGG R00410

10. Acetyl-CoA:acetyl-CoA C-acetyltransferase, EC 2.3.1.16, 2.3.1.9
   CoA + acetoacetyl-CoA(4-) <-> 2 acetyl-CoA(4-)  (intracellular)
   Genes: F750_2910 or F750_3102 or F750_4896 or F750_5711 or F750_6188
   KEGG R00238

11. (E)-Glutaconate CoA-transferase, EC 2.8.3.12
   H(+) + 2-hydroxyglutarate(2-) + acetyl-CoA(4-) <-> acetate + 2-Hydroxyglutaryl-CoA  (intracellular)
   Genes: F750_5708 or F750_5709
   KEGG R04000

12. Acetyl-CoA:formate C-acetyltransferase, EC 1.97.1.4, 2.3.1.54
   CoA + pyruvate <-> acetyl-CoA(4-) + formate  (intracellular)
   Genes: F750_0079 or F750_0080 or F750_0081 or F750_2038 or F750_2042 or F750_2239 or F750_3504 or F750_3505 or F750_3506 or F750_3519 or F750_3520 or F750_3521 or F750_4464 or F750_6601
   KEGG R00212

13. pyruvate:ferredoxin 2-oxidoreductase (CoA-acetylating), EC 1.2.7.-, 1.2.7.1
   H(+) + CO(2) + reduced ferredoxin + acetyl-CoA(4-) <-> CoA + oxidized ferredoxin + pyruvate  (intracellular)
   Genes: F750_0079 or F750_0080 or F750_0081 or F750_2038 or F750_2042 or F750_2239 or F750_3504 or F750_3505 or F750_3506 or F750_3519 or F750_3520 or F750_3521 or F750_4464 or F750_6601
   KEGG R01196

14. pyruvate:pyruvate acetaldehydetransferase (decarboxylating), EC 2.2.1.6, 4.1.3.18
   H(+) + 2 pyruvate <-> CO(2) + 2-acetyllactate  (intracellular)
   Genes: F750_2576 or F750_5008 or F750_5009 or F750_7004
   KEGG R00006, R00226

15. L-glutamate 1-carboxy-lyase (4-aminobutanoate-forming), EC 4.1.1.15, 4.1.1.19
   H(+) + L-glutamate <-> CO(2) + 4-aminobutanoate  (intracellular)
   Genes: F750_3277
   KEGG R00261

16. 4-aminobutanoate:2-oxoglutarate aminotransferase, EC 2.6.1.19
   4-oxobutanoate + L-glutamate <-> 4-aminobutanoate + 2-oxoglutarate  (intracellular)
   Genes: F750_5888
   KEGG R01648

17. 4-aminobutyrate transaminase (pyruvate dependent), EC 2.6.1.-, 2.6.1.96
   4-oxobutanoate + L-alanine zwitterion <-> 4-aminobutanoate + pyruvate  (intracellular)
   Genes: F750_5888
   KEGG R10178

18. Acetoacetate:CoA ligase (AMP-forming), EC 6.2.1.16
   diphosphate(3-) + acetoacetyl-CoA(4-) + AMP <-> CoA + acetoacetate + ATP  (intracellular)
   Genes: F750_1139
   KEGG R01357

19. Succinate:ubiquinone oxidoreductase, EC 1.3.5.1
   succinate(2-) + Ubiquinone <-> Ubiquinol + fumarate(2-)  (intracellular)
   Genes: F750_4406 or F750_4407 or F750_4408 or F750_4409 or F750_6582 or F750_6583 or F750_6584 or F750_7034
   KEGG R02164

20. Butanoyl-CoA:(acceptor) 2,3-oxidoreductase, EC 1.3.1.44, 1.3.8.1, 1.3.99.2
   H(+) + NADH(2-) + crotonoyl-CoA(4-) <-> butanoyl-CoA + NAD(+)  (intracellular)
   Genes: F750_0645 or F750_0933
   KEGG R01171

21. Butanoyl-CoA:oxygen 2-oxidoreductase, EC 1.3.3.6, 1.3.8.1, 1.3.8.7, 1.3.99.-, 1.3.99.2, 1.3.99.3
   H(+) + crotonoyl-CoA(4-) + FADH2 <-> H(+) + butanoyl-CoA + FAD  (intracellular)
   Genes: F750_0645 or F750_0933
   KEGG R01175